One subsystem of EMBL GEMs Clostridium disporicum 2789STDY5834856, a genome-scale metabolic model of Clostridium disporicum 2789STDY5834856: 11 reactions and 14 genes.
The model file names no subsystems; reactions are grouped by the subsystem or pathway that their identifiers have in BiGG, VMH, KEGG or MetaCyc, so a group may be only a fragment of its pathway.

1. Aspartate-semialdehyde dehydrogenase, EC 1.2.1.11
   L-Aspartate 4-semialdehyde + Nicotinamide adenine dinucleotide phosphate + Phosphate <=> 4-Phospho-L-aspartate + H+ + Nicotinamide adenine dinucleotide phosphate - reduced  (cytosol)
   Genes: WP_055264913.1

2. Aspartate kinase, EC 2.7.2.4
   L-Aspartate + ATP <=> 4-Phospho-L-aspartate + ADP  (cytosol)
   Genes: WP_055262954.1 or WP_055264909.1

3. L-allo-threonine dehydrogenase, EC 1.1.1.381
   L-Allo-threonine + Nicotinamide adenine dinucleotide phosphate <=> L-2-Amino-3-oxobutanoate + H+ + Nicotinamide adenine dinucleotide phosphate - reduced  (cytosol)
   Genes: WP_084759005.1

4. Dihydrodipicolinate synthase
   L-Aspartate 4-semialdehyde + Pyruvate => 2,3-Dihydrodipicolinate + H+ + 2 H2O  (cytosol)
   Genes: WP_055265968.1

5. Dihydrodipicolinate reductase (NADPH), EC 1.3.1.26
   2,3-Dihydrodipicolinate + H+ + Nicotinamide adenine dinucleotide phosphate - reduced => Nicotinamide adenine dinucleotide phosphate + 2,3,4,5-Tetrahydrodipicolinate  (cytosol)
   Genes: WP_055265969.1

6. Tetrahydrodipicolinate succinylase, EC 2.3.1.117
   H2O + Succinyl-CoA + 2,3,4,5-Tetrahydrodipicolinate => Coenzyme A + N-Succinyl-2-L-amino-6-oxoheptanedioate  (cytosol)
   Genes: WP_055265374.1 or WP_055265971.1

7. Succinyldiaminopimelate transaminase, EC 2.6.1.17
   2-Oxoglutarate + N-Succinyl-LL-2,6-diaminoheptanedioate <=> L-Glutamate + N-Succinyl-2-L-amino-6-oxoheptanedioate  (cytosol)

8. Succinyl-diaminopimelate desuccinylase, EC 3.5.1.18
   H2O + N-Succinyl-LL-2,6-diaminoheptanedioate => LL-2,6-Diaminoheptanedioate + Succinate  (cytosol)
   Genes: WP_055262734.1 or WP_055263401.1 or WP_055264288.1

9. Diaminopimelate epimerase, EC 5.1.1.7
   LL-2,6-Diaminoheptanedioate <=> Meso-2,6-Diaminoheptanedioate  (cytosol)
   Genes: WP_055264993.1

10. Diaminopimelate decarboxylase, EC 4.1.1.20
   Meso-2,6-Diaminoheptanedioate + H+ => CO2 + L-Lysine  (cytosol)
   Genes: WP_055264907.1

11. Lysine decarboxylase, EC 4.1.1.18
   H+ + L-Lysine => 1,5-Diaminopentane + CO2  (cytosol)
   Genes: WP_055263665.1

Subsystem: Threonine and Lysine Metabolism